One subsystem of The Consensus Genome-Scale Metabolic Model of Yeast (hongzhonglu/digital_cell_course), a genome-scale metabolic model of Saccharomyces cerevisiae S288C: 14 reactions and 8 genes.

1. thiamin diphosphatase, EC 3.1.3.2
   2 H2O + TDP => H+ + 2 phosphate + thiamine  (extracellular)
   Genes: PHO3 [YBR092C]
   Note: MetaNetX ID curated (PR #220)

2. thiamin phosphatase, EC 3.1.3.2
   H2O + TMP => phosphate + thiamine  (extracellular)
   Genes: PHO3 [YBR092C]

3. 4-amino-5-hydroxymethyl-2-methylpyrimidine synthetase
   5'-phosphoribosyl-5-aminoimidazole => 4-amino-5-hydroxymethyl-2-methylpyrimidine + glycolaldehyde + H+ + phosphate  (cytoplasm)
   Genes: THI5 [YFL058W]
   Note: model.S(601,2491) curated (PR #222)

4. hydroxymethylpyrimidine kinase (ATP), EC 2.7.1.49, 2.7.4.7
   4-amino-5-hydroxymethyl-2-methylpyrimidine + ATP => 4-amino-2-methyl-5-phosphomethylpyrimidine + ADP + H+  (cytoplasm)
   Genes: THI20 [YOL055C] or THI21 [YPL258C] or THI22 [YPR121W]

5. phosphomethylpyrimidine kinase, EC 2.7.1.49, 2.7.4.7
   4-amino-2-methyl-5-phosphomethylpyrimidine + ATP => 4-amino-2-methyl-5-diphosphomethylpyrimidine + ADP  (cytoplasm)
   Genes: THI20 [YOL055C] or THI21 [YPL258C] or THI22 [YPR121W]
   Evidence: PMID 10383756

6. thiamine-phosphate diphosphorylase, EC 2.5.1.3, 2.7.1.50
   4-amino-2-methyl-5-diphosphomethylpyrimidine + 4-methyl-5-(2-phosphonooxyethyl)thiazole + H+ => diphosphate + TMP  (cytoplasm)
   Genes: THI6 [YPL214C]

7. thiamine-phosphate kinase
   ATP + TMP => ADP + TDP  (cytoplasm)

8. thiamine phosphate synthase, EC 2.5.1.3
   4-amino-2-methyl-5-diphosphomethylpyrimidine + 2 H+ + 2-(2-carboxy-4-methylthiazol-5-yl)ethyl phosphate <=> carbon dioxide + diphosphate + TMP  (cytoplasm)
   Genes: THI6 [YPL214C]
   Note: New rxns from databases curation (PR #304)

9. thiaminase
   H2O + thiamine => 4-amino-5-hydroxymethyl-2-methylpyrimidine + 5-(2-hydroxyethyl)-4-methylthiazole + H+  (cytoplasm)

10. hydroxyethylthiazole kinase, EC 2.5.1.3, 2.7.1.50
   5-(2-hydroxyethyl)-4-methylthiazole + ATP => 4-methyl-5-(2-phosphonooxyethyl)thiazole + ADP + H+  (cytoplasm)
   Genes: THI6 [YPL214C]

11. thiazole phosphate synthesis (ribose 5-phosphate)
   H+ + L-cysteine + L-glycine + O-acetyl-L-homoserine + ribose-5-phosphate => 4-methyl-5-(2-phosphonooxyethyl)thiazole + acetate + ammonium + carbon dioxide + gamma-aminobutyrate + 3 H2O + pyruvate  (cytoplasm)

12. thiazole phosphate synthesis (xylulose 5-phosphate)
   D-xylulose 5-phosphate + H+ + L-cysteine + L-glycine + O-acetyl-L-homoserine => 4-methyl-5-(2-phosphonooxyethyl)thiazole + acetate + ammonium + carbon dioxide + gamma-aminobutyrate + 3 H2O + pyruvate  (cytoplasm)

13. L-cysteine:sulfur-acceptor sulfurtransferase, EC 2.8.1.7
   (sulfur carrier)-H + L-cysteine <=> L-alanine + (sulfur carrier)-SH  (mitochondrion)
   Genes: NFS1 [YCL017C]
   Note: added after new annotation (PR #142)

14. farnesyl diphosphatase, EC 3.1.7.6
   farnesyl diphosphate + H2O => diphosphate + farnesol  (cytoplasm)
   Genes: PHO8 [YDR481C]
   Note: New rxns from databases curation (PR #304)

Subsystem: Thiamine metabolism